partial TCA cycle (obligate autotrophs) in an organism or community that the file does not name
Subsystem of GCA_900447045.1 (dienerlab/2026_strain_course), a genome-scale metabolic model of an organism or community that the file does not name. It holds 16 reactions and 4 genes.

- H2O + Acetyl-CoA + Oxaloacetate → H+ + CoA + Citrate in the cytosol. acetyl-CoA:oxaloacetate C-acetyltransferase (thioester-hydrolysing) (EC 2.3.3.3, 2.3.3.16, 2.3.3.1), encoded by UAWH01000017_1_60. KEGG R00351; MetaNetX MNXR96920.
- Citrate ⇌ Isocitrate in the cytosol. citrate hydroxymutase (EC 4.2.1.3), encoded by UAWH01000017_1_59. KEGG R01324; MetaNetX MNXR95384.
- NADP + Isocitrate → CO2 + NADPH + 2-Oxoglutarate in the cytosol. Isocitrate:NADP+ oxidoreductase (decarboxylating) (EC 1.1.1.42), encoded by UAWH01000005_1_686. KEGG R00267; MetaNetX MNXR100781.
- NADP + Isocitrate ⇌ H+ + NADPH + Oxalosuccinate in the cytosol. Isocitrate:NADP+ oxidoreductase (decarboxylating) (EC 1.1.1.42), encoded by UAWH01000005_1_686. KEGG R01899; MetaNetX MNXR105340.
- H+ + Oxalosuccinate → CO2 + 2-Oxoglutarate in the cytosol. oxalosuccinate carboxy-lyase (2-oxoglutarate-forming) (EC 1.1.1.42), encoded by UAWH01000005_1_686. KEGG R00268; MetaNetX MNXR105305.
- NADP + D-threo-Isocitric acid ⇌ H+ + NADPH + Oxalosuccinate in the cytosol. Isocitrate:NADP+ oxidoreductase (EC 1.1.1.42), encoded by UAWH01000005_1_686.
- NADP + D-erythro-Isocitric acid ⇌ H+ + NADPH + Oxalosuccinate in the cytosol. Isocitrate:NADP+ oxidoreductase (EC 1.1.1.42), encoded by UAWH01000005_1_686.
- Isocitrate ⇌ H2O + cis-Aconitate in the cytosol. isocitrate hydro-lyase (cis-aconitate-forming) (EC 4.2.1.3), encoded by UAWH01000017_1_59. KEGG R01900; MetaNetX MNXR95387.
- Citrate ⇌ H2O + cis-Aconitate in the cytosol. citrate hydro-lyase (cis-aconitate-forming) (EC 4.2.1.3), encoded by UAWH01000017_1_59. KEGG R01325; MetaNetX MNXR95386.
- D-threo-Isocitric acid ⇌ H2O + cis-Aconitate in the cytosol. isocitrate hydro-lyase (cis-aconitate-forming) (EC 4.2.1.3), encoded by UAWH01000017_1_59.
- D-erythro-Isocitric acid ⇌ H2O + cis-Aconitate in the cytosol. isocitrate hydro-lyase (cis-aconitate-forming) (EC 4.2.1.3), encoded by UAWH01000017_1_59.
- Citrate ⇌ D-threo-Isocitric acid in the cytosol. citrate hydroxymutase (EC 4.2.1.3), encoded by UAWH01000017_1_59.
- NADP + D-threo-Isocitric acid → CO2 + NADPH + 2-Oxoglutarate in the cytosol. Isocitrate:NADP+ oxidoreductase (decarboxylating) (EC 1.1.1.42), encoded by UAWH01000005_1_686.
- Citrate ⇌ D-erythro-Isocitric acid in the cytosol. citrate hydroxymutase (EC 4.2.1.3), encoded by UAWH01000017_1_59.
- NADP + D-erythro-Isocitric acid → CO2 + NADPH + 2-Oxoglutarate in the cytosol. Isocitrate:NADP+ oxidoreductase (decarboxylating) (EC 1.1.1.42), encoded by UAWH01000005_1_686.
- L-Malate ⇌ H2O + Fumarate in the cytosol. (S)-malate hydro-lyase (fumarate-forming) (EC 4.2.1.2), encoded by UAWH01000015_1_204. KEGG R01082; MetaNetX MNXR99705.

Genes: UAWH01000005_1_686, UAWH01000017_1_60, UAWH01000015_1_204, UAWH01000017_1_59